Cardiolipin Biosynthesis CL(16:0/18:0/18:2(9Z,12Z)/18:0) (SMP0092602, PW093623)

Organism: Rattus norvegicus
Category: Metabolic

Description
Cardiolipin (CL) is an important component of the inner mitochondrial membrane where it constitutes about 20% of the total lipid composition. It is essential for the optimal function of numerous enzymes that are involved in mitochondrial energy metabolism (Wikipedia). Cardiolipin biosynthesis occurs mainly in the mitochondria, but there also exists an alternative synthesis route for CDP-diacylglycerol that takes place in the endoplasmic reticulum. This second route may supplement this pathway. All membrane-localized enzymes are coloured dark green in the image. First, dihydroxyacetone phosphate (or glycerone phosphate) from glycolysis is used by the cytosolic enzyme glycerol-3-phosphate dehydrogenase [NAD(+)] to synthesize sn-glycerol 3-phosphate. Second, the mitochondrial outer membrane enzyme glycerol-3-phosphate acyltransferase esterifies an acyl-group to the sn-1 position of sn-glycerol 3-phosphate to form 1-acyl-sn-glycerol 3-phosphate (lysophosphatidic acid or LPA). Third, the enzyme 1-acyl-sn-glycerol-3-phosphate acyltransferase converts LPA into phosphatidic acid (PA or 1,2-diacyl-sn-glycerol 3-phosphate) by esterifying an acyl-group to the sn-2 position of the glycerol backbone. PA is then transferred to the inner mitochondrial membrane to continue cardiolipin synthesis. Fourth, magnesium-dependent phosphatidate cytidylyltransferase catalyzes the conversion of PA into CDP-diacylglycerol. Fifth, CDP-diacylglycerol--glycerol-3-phosphate 3-phosphatidyltransferase synthesizes phosphatidylglycerophosphate (PGP). Sixth, phosphatidylglycerophosphatase and protein-tyrosine phosphatase dephosphorylates PGP to form phosphatidylglycerol (PG). Last, cardiolipin synthase catalyzes the synthesis of cardiolipin by transferring a phosphatidyl group from a second CDP-diacylglycerol to PG. It requires a divalent metal cation cofactor.

Reactions
1. NADH + Dihydroxyacetone phosphate + Hydrogen Ion => NAD + Glycerol 3-phosphate; enzyme: Glycerol-3-phosphate dehydrogenase [NAD(+)], cytoplasmic (Gpd1l)
2. Palmityl-CoA + Glycerol 3-phosphate => Coenzyme A + LPA(16:0/0:0); enzyme: Glycerol-3-phosphate acyltransferase 2, mitochondrial (Gpat2)
3. Stearoyl-CoA + LPA(16:0/0:0) => Coenzyme A + PA(16:0/18:0); enzyme: 1-acylglycerol-3-phosphate O-acyltransferase 1
4. Transport: PA(16:0/18:0) [Mitochondrial Outer Membrane] => PA(16:0/18:0) [Mitochondrial Inner Membrane]
5. Cytidine triphosphate + PA(16:0/18:0) => CDP-DG(16:0/18:0) + Pyrophosphate; enzyme: Phosphatidate cytidylyltransferase (Cds2); EC 2.7.7.41
6. CDP-DG(16:0/18:0) + Glycerol 3-phosphate => Cytidine monophosphate + PGP(16:0/18:0); enzyme: CDP-diacylglycerol--glycerol-3-phosphate 3-phosphatidyltransferase (Pgs1); EC 2.7.8.5
7. Water + PGP(16:0/18:0) => PG(16:0/18:0) + Phosphate; enzyme: Phosphatidylglycerophosphatase and protein-tyrosine phosphatase 1 (Ptpmt1)
8. PG(16:0/18:0) + CDP-DG(18:2(9Z,12Z)/18:0) => Cytidine monophosphate + CL(16:0/18:0/18:2(9Z,12Z)/18:0); enzyme: Cardiolipin synthase (CMP-forming) (Crls1)

Linked pathways
Glycolysis via Dihydroxyacetone phosphate

Proteins
Phosphatidate cytidylyltransferase (Cds2, G3V8W2); Phosphatidylglycerophosphatase and protein-tyrosine phosphatase 1 (Ptpmt1, G3V7B6); CDP-diacylglycerol--glycerol-3-phosphate 3-phosphatidyltransferase (Pgs1, D4A5W8); Cardiolipin synthase (CMP-forming) (Crls1, Q5U2V5); Glycerol-3-phosphate dehydrogenase [NAD(+)] (Gpd1l, D3ZAP9); Glycerol-3-phosphate acyltransferase 2, mitochondrial (Gpat2, D3ZI76); 1-acylglycerol-3-phosphate O-acyltransferase 1

Metabolites
CDP-DG(16:0/18:0); CDP-DG(18:2(9Z,12Z)/18:0); CL(16:0/18:0/18:2(9Z,12Z)/18:0); Coenzyme A; Cytidine monophosphate; Cytidine triphosphate; Dihydroxyacetone phosphate; Glycerol 3-phosphate; Hydrogen Ion; LPA(16:0/0:0); NAD; NADH; PA(16:0/18:0); PG(16:0/18:0); PGP(16:0/18:0); Palmityl-CoA; Phosphate; Pyrophosphate; Stearoyl-CoA; Water